Glycerolipid metabolism in Pseudomonas aeruginosa PAO1
Subsystem of iPAE1146 (gregmedlock/psy_recon), a genome-scale metabolic model of Pseudomonas aeruginosa PAO1. It holds 90 reactions and 20 genes.

- 2 Phosphatidylglycerol ditetradecanoyl <=> Glycerol + Myristoylcardiolipin (B. subtilis) in the cytoplasm. myristoyl-cardiolipin synthase, encoded by (cls) or (PA5310) or (PA2155).
- NAD + Glycerol <=> NADH + H+ + D-Glyceraldehyde in the cytoplasm. alcohol dehydrogenase (glycerol) (EC 1.1.1.1, 1.1.1.2, 1.1.1.21, 1.1.1.72), encoded by adhC.
- 2 Dianteisoheptadecanoylphosphatidylglycerol <=> Glycerol + Anteisoheptadecanoylcardiolipin (B. subtilis) in the cytoplasm. anteisoheptadecanoyl-cardiolipin synthase, encoded by (cls) or (PA5310) or (PA2155).
- 2 Dianteisopentadecanoylphosphatidylglycerol <=> Glycerol + Anteisopentadecanoylcardiolipin (B. subtilis) in the cytoplasm. anteisopentadecanoyl-cardiolipin synthase, encoded by (cls) or (PA5310) or (PA2155).
- 2 Diisoheptadecanoylphosphatidylglycerol <=> Glycerol + Isoheptadecanoylcardiolipin (B. subtilis) in the cytoplasm. isoheptadecanoyl-cardiolipin synthase, encoded by (cls) or (PA5310) or (PA2155).
- 2 Diisohexadecanoylphosphatidylglycerol <=> Glycerol + Isohexadecanoylcardiolipin (B. subtilis) in the cytoplasm. isohexadecanoyl-cardiolipin synthase, encoded by (cls) or (PA5310) or (PA2155).
- 2 Diisopentadecanoylphosphatidylglycerol <=> Glycerol + Isopentadecanoylcardiolipin (B. subtilis) in the cytoplasm. isopentadecanoyl-cardiolipin synthase, encoded by (cls) or (PA5310) or (PA2155).
- 2 Diisotetradecanoylphosphatidylglycerol <=> Glycerol + Isotetradecanoylcardiolipin (B. subtilis) in the cytoplasm. isotetradecanoyl-cardiolipin synthase, encoded by (cls) or (PA5310) or (PA2155).
- 2 Phosphatidylglycerol dihexadecanoyl <=> Glycerol + Palmitoylcardiolipin (B. subtilis) in the cytoplasm. palmitoyl-cardiolipin synthase, encoded by (cls) or (PA5310) or (PA2155).
- 2 Phosphatidylglycerol dioctadecanoyl <=> Glycerol + Stearoylcardiolipin (B. subtilis) in the cytoplasm. stearoyl-cardiolipin synthase, encoded by (cls) or (PA5310) or (PA2155).
- ATP + Glycerol <=> Glycerol-3-phosphate + ADP in the cytoplasm. glycerol kinase (EC 2.7.1.30), encoded by glpK or (PA3579 or PA1487).
- 0.5 Glycerol-3-phosphate + 0.13 Hexadecenoyl-ACP + 0.33 Palmitoyl-ACP + 0.51 trans-octadec-2-enoyl-[acyl-carrier protein] + 0.03 Octadecanoyl-ACP <=> ACP + 0.01 1,2-diacyl-sn-glycerol 3-phosphate in the cytoplasm. 1,2-diacyl-sn-glycerol 3-phosphate synthesis, encoded by lptA and plsB.
- ATP + 1,2-Diacyl-sn-glycerol <=> ADP + 1,2-diacyl-sn-glycerol 3-phosphate in the cytoplasm. diacylglycerol kinase (EC 2.7.1.107), encoded by dgkA.
- Glycerol-3-phosphate + Hexadecenoyl-ACP => 1-hexadec-9-enoyl-sn-glycerol 3-phosphate + ACP in the cytoplasm. glycerol-3-phosphate acyltransferase (C16:1) (EC 2.3.1.15), encoded by PA0581 and plsX.
- Hexadecenoyl-ACP + 1-hexadec-9-enoyl-sn-glycerol 3-phosphate => ACP + 1,2-dihexadec-9-enoyl-sn-glycerol 3-phosphate in the cytoplasm. 1-hexadec-7-enoyl-sn-glycerol 3-phosphate O-acyltransferase (n-C16:1) (EC 2.3.1.51), encoded by (lptA) or (PA4351) or (PA2537).
- 1,2-dihexadec-9-enoyl-sn-glycerol 3-phosphate + CTP <=> PPi + CDP-1,2-dihexadec-9-enoylglycerol in the cytoplasm. CDP-diacylglycerol synthetase (n-C16:1) (EC 2.7.7.41), encoded by (cdsA) or (PA2536).
- ATP + 1,2-Diacyl-sn-glycerol dihexadec-9-enoyl <=> ADP + 1,2-dihexadec-9-enoyl-sn-glycerol 3-phosphate in the cytoplasm. diacylglycerol kinase (n-C16:1) (EC 2.7.1.107), encoded by dgkA.
- Glycerol-3-phosphate + Octadecenoyl-ACP => ACP + 1-octadec-11-enoyl-sn-glycerol 3-phosphate in the cytoplasm. glycerol-3-phosphate acyltransferase (C18:1) (EC 2.3.1.15), encoded by PA0581 and plsX.
- Octadecenoyl-ACP + 1-octadec-11-enoyl-sn-glycerol 3-phosphate => ACP + 1,2-dioctadec-11-enoyl-sn-glycerol 3-phosphate in the cytoplasm. 1-octadec-7-enoyl-sn-glycerol 3-phosphate O-acyltransferase (n-C18:1) (EC 2.3.1.51), encoded by (lptA) or (PA4351) or (PA2537).
- 1,2-dioctadec-11-enoyl-sn-glycerol 3-phosphate + CTP <=> PPi + CDP-1,2-dioctadec-11-enoylglycerol in the cytoplasm. CDP-diacylglycerol synthetase (n-C18:1) (EC 2.7.7.41), encoded by (cdsA) or (PA2536).
- ATP + 1,2-Diacyl-sn-glycerol dioctadec-11-enoyl <=> ADP + 1,2-dioctadec-11-enoyl-sn-glycerol 3-phosphate in the cytoplasm. diacylglycerol kinase (n-C18:1) (EC 2.7.1.107), encoded by dgkA.
- Glycerol-3-phosphate + CDP-1,2-dianteisoheptadecanoylglycerol <=> CMP + Dianteisoheptadecanoylphosphatidylglycerophosphate in the cytoplasm. anteisoheptadecanoyl-CDPdiacylglycerol:sn-glycerol-3-phosphate 3-phosphatidyltransferase (EC 2.7.8.5), encoded by pgsA.
- H2O + Dianteisoheptadecanoylphosphatidylglycerophosphate => H+ + Phosphate + Dianteisoheptadecanoylphosphatidylglycerol in the cytoplasm. anteisoheptadecanoyl-Phosphatidylglycerophosphate phosphohydrolase (EC 3.1.3.27), encoded by pgpA.
- Glycerol-3-phosphate + CDP-1,2-dianteisopentadecanoylglycerol <=> CMP + Dianteisopentadecanoylphosphatidylglycerophosphate in the cytoplasm. anteisopentadecanoyl-CDPdiacylglycerol:sn-glycerol-3-phosphate 3-phosphatidyltransferase (EC 2.7.8.5), encoded by pgsA.
- H2O + Dianteisopentadecanoylphosphatidylglycerophosphate => H+ + Phosphate + Dianteisopentadecanoylphosphatidylglycerol in the cytoplasm. anteisopentadecanoyl-Phosphatidylglycerophosphate phosphohydrolase (EC 3.1.3.27), encoded by pgpA.
- Glycerol-3-phosphate + CDP-1,2-diisoheptadecanoylglycerol <=> CMP + Diisoheptadecanoylphosphatidylglycerophosphate in the cytoplasm. isoheptadecanoyl-CDPdiacylglycerol:sn-glycerol-3-phosphate 3-phosphatidyltransferase (EC 2.7.8.5), encoded by pgsA.
- H2O + Diisoheptadecanoylphosphatidylglycerophosphate => H+ + Phosphate + Diisoheptadecanoylphosphatidylglycerol in the cytoplasm. isoheptadecanoyl-Phosphatidylglycerophosphate phosphohydrolase (EC 3.1.3.27), encoded by pgpA.
- Glycerol-3-phosphate + CDP-1,2-diisohexadecanoylglycerol <=> CMP + Diisohexadecanoylphosphatidylglycerophosphate in the cytoplasm. isohexadecanoyl-CDPdiacylglycerol:sn-glycerol-3-phosphate 3-phosphatidyltransferase (EC 2.7.8.5), encoded by pgsA.
- H2O + Diisohexadecanoylphosphatidylglycerophosphate => H+ + Phosphate + Diisohexadecanoylphosphatidylglycerol in the cytoplasm. isohexadecanoyl-Phosphatidylglycerophosphate phosphohydrolase (EC 3.1.3.27), encoded by pgpA.
- Glycerol-3-phosphate + CDP-1,2-diisopentadecanoylglycerol <=> CMP + Diisopentadecanoylphosphatidylglycerophosphate in the cytoplasm. isopentadecanoyl-CDPdiacylglycerol:sn-glycerol-3-phosphate 3-phosphatidyltransferase (EC 2.7.8.5), encoded by pgsA.
- H2O + Diisopentadecanoylphosphatidylglycerophosphate => H+ + Phosphate + Diisopentadecanoylphosphatidylglycerol in the cytoplasm. isopentadecanoyl-Phosphatidylglycerophosphate phosphohydrolase (EC 3.1.3.27), encoded by pgpA.
- Glycerol-3-phosphate + CDP-1,2-diisotetradecanoylglycerol <=> CMP + Diisotetradecanoylphosphatidylglycerophosphate in the cytoplasm. isotetradecanoyl-CDPdiacylglycerol:sn-glycerol-3-phosphate 3-phosphatidyltransferase (EC 2.7.8.5), encoded by pgsA.
- H2O + Diisotetradecanoylphosphatidylglycerophosphate => H+ + Phosphate + Diisotetradecanoylphosphatidylglycerol in the cytoplasm. isotetradecanoyl-Phosphatidylglycerophosphate phosphohydrolase (EC 3.1.3.27), encoded by pgpA.
- Glycerol-3-phosphate + fa12coa => CoA + 1-anteisoheptadecanoyl-sn-glycerol 3-phosphate in the cytoplasm. anteisoheptadecanoyl-glycerol-3-phosphate O-acyltransferase (EC 2.3.1.15), encoded by plsB or PA0581.
- fa12coa + 1-anteisoheptadecanoyl-sn-glycerol 3-phosphate => CoA + 1,2-dianteisoheptadecanoyl-sn-glycerol 3-phosphate in the cytoplasm. anteisoheptadecanoyl-1-acylglycerol-3-phosphate O-acyltransferase (EC 2.3.1.51), encoded by (lptA) or (PA4351) or (PA2537).
- 1,2-dianteisoheptadecanoyl-sn-glycerol 3-phosphate + CTP <=> PPi + CDP-1,2-dianteisoheptadecanoylglycerol in the cytoplasm. anteisoheptadecanoyl-phosphatidate cytidylyltransferase (EC 2.7.7.41), encoded by (cdsA) or (PA2536).
- CDP-1,2-dianteisoheptadecanoylglycerol + L-Serine => H+ + CMP + Dianteisoheptadecanoylphosphatidylserine in the cytoplasm. anteisoheptadecanoyl-CDPdiacylglycerol-serine O-phosphatidyltransferase (EC 2.7.8.8), encoded by pssA.
- ATP + 1,2-Dianteisoheptadecanoyl-sn-glycerol <=> ADP + 1,2-dianteisoheptadecanoyl-sn-glycerol 3-phosphate in the cytoplasm. anteisoheptadecanoyl-Diacylglycerol kinase (EC 2.7.1.107), encoded by dgkA.
- Glycerol-3-phosphate + fa4coa => CoA + 1-anteisopentadecanoyl-sn-glycerol 3-phosphate in the cytoplasm. anteisopentadecanoyl-glycerol-3-phosphate O-acyltransferase (EC 2.3.1.15), encoded by plsB or PA0581.
- fa4coa + 1-anteisopentadecanoyl-sn-glycerol 3-phosphate => CoA + 1,2-dianteisopentadecanoyl-sn-glycerol 3-phosphate in the cytoplasm. anteisopentadecanoyl-1-acylglycerol-3-phosphate O-acyltransferase (EC 2.3.1.51), encoded by (lptA) or (PA4351) or (PA2537).
- 1,2-dianteisopentadecanoyl-sn-glycerol 3-phosphate + CTP <=> PPi + CDP-1,2-dianteisopentadecanoylglycerol in the cytoplasm. anteisopentadecanoyl-phosphatidate cytidylyltransferase (EC 2.7.7.41), encoded by (cdsA) or (PA2536).
- CDP-1,2-dianteisopentadecanoylglycerol + L-Serine => H+ + CMP + Dianteisopentadecanoylphosphatidylserine in the cytoplasm. anteisopentadecanoyl-CDPdiacylglycerol-serine O-phosphatidyltransferase (EC 2.7.8.8), encoded by pssA.
- ATP + 1,2-Dianteisopentadecanoyl-sn-glycerol <=> ADP + 1,2-dianteisopentadecanoyl-sn-glycerol 3-phosphate in the cytoplasm. anteisopentadecanoyl-Diacylglycerol kinase (EC 2.7.1.107), encoded by dgkA.
- Glycerol-3-phosphate + Dodecanoyl-ACP => ACP + 1-dodecanoyl-sn-glycerol 3-phosphate in the cytoplasm. glycerol-3-phosphate acyltransferase (C12:0) (EC 2.3.1.15), encoded by plsB or PA0581.
- Dodecanoyl-ACP + 1-dodecanoyl-sn-glycerol 3-phosphate => ACP + 1,2-didodecanoyl-sn-glycerol 3-phosphate in the cytoplasm. 1-tetradecanoyl-sn-glycerol 3-phosphate O-acyltransferase (n-C12:0) (EC 2.3.1.51), encoded by (lptA) or (PA4351) or (PA2537).
- 1,2-didodecanoyl-sn-glycerol 3-phosphate + CTP <=> PPi + CDP-1,2-didodecanoylglycerol in the cytoplasm. CDP-diacylglycerol synthetase (n-C12:0) (EC 2.7.7.41), encoded by (cdsA) or (PA2536).
- ATP + 1,2-Diacyl-sn-glycerol didodecanoyl <=> ADP + 1,2-didodecanoyl-sn-glycerol 3-phosphate in the cytoplasm. diacylglycerol kinase (n-C12:0) (EC 2.7.1.107), encoded by dgkA.
- Glycerol-3-phosphate + Myristoyl-ACP => ACP + 1-tetradecanoyl-sn-glycerol 3-phosphate in the cytoplasm. glycerol-3-phosphate acyltransferase (C14:0) (EC 2.3.1.15), encoded by plsB or PA0581.
- Myristoyl-ACP + 1-tetradecanoyl-sn-glycerol 3-phosphate => ACP + 1,2-ditetradecanoyl-sn-glycerol 3-phosphate in the cytoplasm. 1-tetradecanoyl-sn-glycerol 3-phosphate O-acyltransferase (n-C14:0) (EC 2.3.1.51), encoded by (lptA) or (PA4351) or (PA2537).
- 1,2-ditetradecanoyl-sn-glycerol 3-phosphate + CTP <=> PPi + CDP-1,2-ditetradecanoylglycerol in the cytoplasm. CDP-diacylglycerol synthetase (n-C14:0) (EC 2.7.7.41), encoded by (cdsA) or (PA2536).
- ATP + 1,2-Diacyl-sn-glycerol ditetradecanoyl <=> ADP + 1,2-ditetradecanoyl-sn-glycerol 3-phosphate in the cytoplasm. diacylglycerol kinase (n-C14:0) (EC 2.7.1.107), encoded by dgkA.
- Myristoyl-CoA + 1-tetradecanoyl-sn-glycerol 3-phosphate => CoA + 1,2-ditetradecanoyl-sn-glycerol 3-phosphate in the cytoplasm. myristoyl-1-acylglycerol-3-phosphate O-acyltransferase (EC 2.3.1.51), encoded by (lptA) or (PA4351) or (PA2537).
- Glycerol-3-phosphate + Tetradecenoyl-ACP => ACP + 1-tetradec-7-enoyl-sn-glycerol 3-phosphate in the cytoplasm. glycerol-3-phosphate acyltransferase (C14:1) (EC 2.3.1.15), encoded by plsB or PA0581.
- Tetradecenoyl-ACP + 1-tetradec-7-enoyl-sn-glycerol 3-phosphate => ACP + 1,2-ditetradec-7-enoyl-sn-glycerol 3-phosphate in the cytoplasm. 1-tetradec-7-enoyl-sn-glycerol 3-phosphate O-acyltransferase (n-C14:1) (EC 2.3.1.51), encoded by (lptA) or (PA4351) or (PA2537).
- 1,2-ditetradec-7-enoyl-sn-glycerol 3-phosphate + CTP <=> PPi + CDP-1,2-ditetradec-7-enoylglycerol in the cytoplasm. CDP-diacylglycerol synthetase (n-C14:1) (EC 2.7.7.41), encoded by (cdsA) or (PA2536).
- ATP + 1,2-Diacyl-sn-glycerol ditetradec-7-enoyl <=> ADP + 1,2-ditetradec-7-enoyl-sn-glycerol 3-phosphate in the cytoplasm. diacylglycerol kinase (n-C14:1) (EC 2.7.1.107), encoded by dgkA.
- Glycerol-3-phosphate + Palmitoyl-ACP => ACP + 1-hexadecanoyl-sn-glycerol 3-phosphate in the cytoplasm. glycerol-3-phosphate acyltransferase (C16:0) (EC 2.3.1.15), encoded by plsB or PA0581.
- Palmitoyl-ACP + 1-hexadecanoyl-sn-glycerol 3-phosphate => ACP + 1,2-dihexadecanoyl-sn-glycerol 3-phosphate in the cytoplasm. 1-hexadecanoyl-sn-glycerol 3-phosphate O-acyltransferase (n-C16:0) (EC 2.3.1.51), encoded by (lptA) or (PA4351) or (PA2537).
- 1,2-dihexadecanoyl-sn-glycerol 3-phosphate + CTP <=> PPi + CDP-1,2-dihexadecanoylglycerol in the cytoplasm. CDP-diacylglycerol synthetase (n-C16:0) (EC 2.7.7.41), encoded by cdsA.
- ATP + 1,2-Diacyl-sn-glycerol dihexadecanoyl <=> ADP + 1,2-dihexadecanoyl-sn-glycerol 3-phosphate in the cytoplasm. diacylglycerol kinase (n-C16:0) (EC 2.7.1.107), encoded by dgkA.
- Palmitoyl-CoA + 1-hexadecanoyl-sn-glycerol 3-phosphate => CoA + 1,2-dihexadecanoyl-sn-glycerol 3-phosphate in the cytoplasm. palmitoyl-1-acylglycerol-3-phosphate O-acyltransferase (EC 2.3.1.51), encoded by (lptA) or (PA4351) or (PA2537).
- Glycerol-3-phosphate + Octadecanoyl-ACP => ACP + 1-octadecanoyl-sn-glycerol 3-phosphate in the cytoplasm. glycerol-3-phosphate acyltransferase (C18:0) (EC 2.3.1.15), encoded by plsB or PA0581.
- Octadecanoyl-ACP + 1-octadecanoyl-sn-glycerol 3-phosphate => ACP + 1,2-dioctadecanoyl-sn-glycerol 3-phosphate in the cytoplasm. 1-octadecanoyl-sn-glycerol 3-phosphate O-acyltransferase (n-C18:0) (EC 2.3.1.51), encoded by (lptA) or (PA4351) or (PA2537).
- 1,2-dioctadecanoyl-sn-glycerol 3-phosphate + CTP <=> PPi + CDP-1,2-dioctadecanoylglycerol in the cytoplasm. CDP-diacylglycerol synthetase (n-C18:0) (EC 2.7.7.41), encoded by (cdsA) or (PA2536).
- ATP + 1,2-Diacyl-sn-glycerol dioctadecanoyl <=> ADP + 1,2-dioctadecanoyl-sn-glycerol 3-phosphate in the cytoplasm. diacylglycerol kinase (n-C18:0) (EC 2.7.1.107), encoded by dgkA.
- 1-octadecanoyl-sn-glycerol 3-phosphate + strcoa => CoA + 1,2-dioctadecanoyl-sn-glycerol 3-phosphate in the cytoplasm. stearoyl-1-acylglycerol-3-phosphate O-acyltransferase (EC 2.3.1.51), encoded by (lptA) or (PA4351) or (PA2537).
- Glycerol-3-phosphate + fa11coa => CoA + 1-isoheptadecanoyl-sn-glycerol 3-phosphate in the cytoplasm. isoheptadecanoyl-glycerol-3-phosphate O-acyltransferase (EC 2.3.1.15), encoded by plsB or PA0581.
- fa11coa + 1-isoheptadecanoyl-sn-glycerol 3-phosphate => CoA + 1,2-diisoheptadecanoyl-sn-glycerol 3-phosphate in the cytoplasm. isoheptadecanoyl-1-acylglycerol-3-phosphate O-acyltransferase (EC 2.3.1.51), encoded by (lptA) or (PA4351) or (PA2537).
- 1,2-diisoheptadecanoyl-sn-glycerol 3-phosphate + CTP <=> PPi + CDP-1,2-diisoheptadecanoylglycerol in the cytoplasm. isoheptadecanoyl-phosphatidate cytidylyltransferase (EC 2.7.7.41), encoded by (cdsA) or (PA2536).
- CDP-1,2-diisoheptadecanoylglycerol + L-Serine => H+ + CMP + Diisoheptadecanoylphosphatidylserine in the cytoplasm. isoheptadecanoyl-CDPdiacylglycerol-serine O-phosphatidyltransferase (EC 2.7.8.8), encoded by pssA.
- ATP + 1,2-Diisoheptadecanoyl-sn-glycerol <=> ADP + 1,2-diisoheptadecanoyl-sn-glycerol 3-phosphate in the cytoplasm. isoheptadecanoyl-Diacylglycerol kinase (EC 2.7.1.107), encoded by dgkA.
- Glycerol-3-phosphate + fa6coa => CoA + 1-isohexadecanoyl-sn-glycerol 3-phosphate in the cytoplasm. isohexadecanoyl-glycerol-3-phosphate O-acyltransferase (EC 2.3.1.15), encoded by plsB or PA0581.
- fa6coa + 1-isohexadecanoyl-sn-glycerol 3-phosphate => CoA + 1,2-diisohexadecanoyl-sn-glycerol 3-phosphate in the cytoplasm. isohexadecanoyl-1-acylglycerol-3-phosphate O-acyltransferase (EC 2.3.1.51), encoded by (lptA) or (PA4351) or (PA2537).
- 1,2-diisohexadecanoyl-sn-glycerol 3-phosphate + CTP <=> PPi + CDP-1,2-diisohexadecanoylglycerol in the cytoplasm. isohexadecanoyl-phosphatidate cytidylyltransferase (EC 2.7.7.41), encoded by (cdsA) or (PA2536).
- CDP-1,2-diisohexadecanoylglycerol + L-Serine => H+ + CMP + Diisohexadecanoylphosphatidylserine in the cytoplasm. isohexadecanoyl-CDPdiacylglycerol-serine O-phosphatidyltransferase (EC 2.7.8.8), encoded by pssA.
- ATP + 1,2-Diisohexadecanoyl-sn-glycerol <=> ADP + 1,2-diisohexadecanoyl-sn-glycerol 3-phosphate in the cytoplasm. isohexadecanoyl-Diacylglycerol kinase (EC 2.7.1.107), encoded by dgkA.
- Glycerol-3-phosphate + fa3coa => CoA + 1-isopentadecanoyl-sn-glycerol 3-phosphate in the cytoplasm. isopentadecanoyl-glycerol-3-phosphate O-acyltransferase (EC 2.3.1.15), encoded by plsB or PA0581.
- fa3coa + 1-isopentadecanoyl-sn-glycerol 3-phosphate => CoA + 1,2-diisopentadecanoyl-sn-glycerol 3-phosphate in the cytoplasm. isopentadecanoyl-1-acylglycerol-3-phosphate O-acyltransferase (EC 2.3.1.51), encoded by (lptA) or (PA4351) or (PA2537).
- 1,2-diisopentadecanoyl-sn-glycerol 3-phosphate + CTP <=> PPi + CDP-1,2-diisopentadecanoylglycerol in the cytoplasm. isopentadecanoyl-phosphatidate cytidylyltransferase (EC 2.7.7.41), encoded by (cdsA) or (PA2536).
- CDP-1,2-diisopentadecanoylglycerol + L-Serine => H+ + CMP + Diisopentadecanoylphosphatidylserine in the cytoplasm. isopentadecanoyl-CDPdiacylglycerol-serine O-phosphatidyltransferase (EC 2.7.8.8), encoded by pssA.
- ATP + 1,2-Diisopentadecanoyl-sn-glycerol <=> ADP + 1,2-diisopentadecanoyl-sn-glycerol 3-phosphate in the cytoplasm. isopentadecanoyl-Diacylglycerol kinase (EC 2.7.1.107), encoded by dgkA.
- Glycerol-3-phosphate + fa1coa => CoA + 1-isotetradecanoyl-sn-glycerol 3-phosphate in the cytoplasm. isotetradecanoyl-glycerol-3-phosphate O-acyltransferase (EC 2.3.1.15), encoded by plsB or PA0581.
- fa1coa + 1-isotetradecanoyl-sn-glycerol 3-phosphate => CoA + 1,2-diisotetradecanoyl-sn-glycerol 3-phosphate in the cytoplasm. isotetradecanoyl-1-acylglycerol-3-phosphate O-acyltransferase (EC 2.3.1.51), encoded by (lptA) or (PA4351) or (PA2537).
- 1,2-diisotetradecanoyl-sn-glycerol 3-phosphate + CTP <=> PPi + CDP-1,2-diisotetradecanoylglycerol in the cytoplasm. isotetradecanoyl-phosphatidate cytidylyltransferase (EC 2.7.7.41), encoded by (cdsA) or (PA2536).
- CDP-1,2-diisotetradecanoylglycerol + L-Serine => H+ + CMP + Diisotetradecanoylphosphatidylserine in the cytoplasm. isotetradecanoyl-CDPdiacylglycerol-serine O-phosphatidyltransferase (EC 2.7.8.8), encoded by pssA.
- ATP + 1,2-Diisotetradecanoyl-sn-glycerol <=> ADP + 1,2-diisotetradecanoyl-sn-glycerol 3-phosphate in the cytoplasm. isotetradecanoyl-Diacylglycerol kinase (EC 2.7.1.107), encoded by dgkA.
- Myristoyl-CoA + Glycerol-3-phosphate => CoA + 1-tetradecanoyl-sn-glycerol 3-phosphate in the cytoplasm. myristoyl-glycerol-3-phosphate O-acyltransferase (EC 2.3.1.15), encoded by plsB or PA0581.
- Palmitoyl-CoA + Glycerol-3-phosphate => CoA + 1-hexadecanoyl-sn-glycerol 3-phosphate in the cytoplasm. palmitoyl-glycerol-3-phosphate O-acyltransferase (EC 2.3.1.15), encoded by plsB or PA0581.
- Glycerol-3-phosphate + strcoa => CoA + 1-octadecanoyl-sn-glycerol 3-phosphate in the cytoplasm. stearoyl-glycerol-3-phosphate O-acyltransferase (EC 2.3.1.15), encoded by plsB or PA0581.
- ATP + Glycerate <=> 3-Phosphoglycerate + ADP in the cytoplasm. glycerate kinase (EC 2.7.1.31), encoded by PA1052.

Genes: adhC, lptA, PA4351, PA2537, cdsA, PA2536, cls, PA5310, PA2155, plsB, PA0581, plsX, glpK, PA3579, PA1487, PA1052, pgsA, dgkA, pgpA, pssA